BtaSBML2964 (kaist-sbml/BtaSBML2964): Fatty acid elongation (even-chain)
Organism: Homo sapiens
20 reactions and 15 genes.

- H+ + malonyl-CoA + palmitoyl-CoA => 3-oxooctadecanoyl-CoA + CO2 + CoA in the cytosol. MAR02190 (EC 2.3.1.199), encoded by ELOVL5 or ELOVL6 or ELOVL4 or ELOVL7 or ELOVL3 or ELOVL2 or ELOVL1. PMID 16564093, 19505953, 17583696, 12032166, 11567032.
- 3-oxooctadecanoyl-CoA + H+ + NADPH => 3-hydroxyoctadecanoyl-CoA + NADP+ in the cytosol. 3-hydroxyoctadecanoyl-CoA:NADP+ oxidoreductase (EC 1.1.1.330), encoded by HSD17B12. PMID 10479480, 12482854.
- 3-hydroxyoctadecanoyl-CoA => (2E)-octadecenoyl-CoA + H2O in the cytosol. MAR02193 (EC 4.2.1.134), encoded by HIGD2A or HACD1 or HACD3 or HACD2 or HACD4. PMID 16564093, 4379659.
- (2E)-octadecenoyl-CoA + H+ + NADPH => NADP+ + stearoyl-CoA in the cytosol. octadecanoyl-CoA:NADP+ trans-2-oxidoreductase (EC 1.3.1.93), encoded by TECR or TECRL. PMID 12482854, 10479480.
- H+ + malonyl-CoA + stearoyl-CoA => 3-oxoeicosanoyl-CoA + CO2 + CoA in the cytosol. MAR02201 (EC 2.3.1.199), encoded by ELOVL5 or ELOVL6 or ELOVL4 or ELOVL7 or ELOVL3 or ELOVL2 or ELOVL1. PMID 10479480.
- 3-oxoeicosanoyl-CoA + H+ + NADPH => 3-hydroxyeicosanoyl-CoA + NADP+ in the cytosol. MAR02202 (EC 1.1.1.330), encoded by HSD17B12. PMID 10479480.
- 3-hydroxyeicosanoyl-CoA => (2E)-eicosenoyl-CoA + H2O in the cytosol. MAR02203 (EC 4.2.1.134), encoded by HIGD2A or HACD1 or HACD3 or HACD2 or HACD4. PMID 10479480.
- (2E)-eicosenoyl-CoA + H+ + NADPH => eicosanoyl-CoA + NADP+ in the cytosol. MAR02204 (EC 1.3.1.93), encoded by TECR or TECRL. PMID 10479480.
- eicosanoyl-CoA + H+ + malonyl-CoA => 3-oxodocosanoyl-CoA + CO2 + CoA in the cytosol. MAR02205 (EC 2.3.1.199), encoded by ELOVL5 or ELOVL6 or ELOVL4 or ELOVL7 or ELOVL3 or ELOVL2 or ELOVL1. PMID 10479480, 19826053.
- 3-oxodocosanoyl-CoA + H+ + NADPH => 3-hydroxydocosanoyl-CoA + NADP+ in the cytosol. MAR02208 (EC 1.1.1.330), encoded by HSD17B12. PMID 10479480.
- 3-hydroxydocosanoyl-CoA => (2E)-docosenoyl-CoA + H2O in the cytosol. MAR02209 (EC 4.2.1.134), encoded by HIGD2A or HACD1 or HACD3 or HACD2 or HACD4. PMID 10479480.
- (2E)-docosenoyl-CoA + H+ + NADPH => docosanoyl-CoA + NADP+ in the cytosol. MAR02210 (EC 1.3.1.93), encoded by TECR or TECRL. PMID 10479480.
- docosanoyl-CoA + H+ + malonyl-CoA => 3-oxotetracosanoyl-CoA + CO2 + CoA in the cytosol. MAR02211 (EC 2.3.1.199), encoded by ELOVL5 or ELOVL6 or ELOVL4 or ELOVL7 or ELOVL3 or ELOVL2 or ELOVL1. PMID 10479480.
- 3-oxotetracosanoyl-CoA + H+ + NADPH => 3-hydroxytetracosanoyl-CoA + NADP+ in the cytosol. MAR02212 (EC 1.1.1.330), encoded by HSD17B12. PMID 10479480.
- 3-hydroxytetracosanoyl-CoA => (2E)-tetracosenoyl-CoA + H2O in the cytosol. MAR02213 (EC 4.2.1.134), encoded by HIGD2A or HACD1 or HACD3 or HACD2 or HACD4. PMID 10479480.
- (2E)-tetracosenoyl-CoA + H+ + NADPH => NADP+ + tetracosanoyl-CoA in the cytosol. MAR02214 (EC 1.3.1.93), encoded by TECR or TECRL. PMID 10479480.
- H+ + malonyl-CoA + tetracosanoyl-CoA => 3-oxohexacosanoyl-CoA + CO2 + CoA in the cytosol. MAR02215 (EC 2.3.1.199), encoded by ELOVL5 or ELOVL6 or ELOVL4 or ELOVL7 or ELOVL3 or ELOVL2 or ELOVL1. PMID 18728184, 16036915.
- 3-oxohexacosanoyl-CoA + H+ + NADPH => 3-hydroxyhexacosanoyl-CoA + NADP+ in the cytosol. MAR02217 (EC 1.1.1.330), encoded by HSD17B12.
- 3-hydroxyhexacosanoyl-CoA => (2E)-hexacosenoyl-CoA + H2O in the cytosol. MAR02218 (EC 4.2.1.134), encoded by HIGD2A or HACD1 or HACD3 or HACD2 or HACD4.
- (2E)-hexacosenoyl-CoA + H+ + NADPH => hexacosanoyl-CoA + NADP+ in the cytosol. MAR02219 (EC 1.3.1.93), encoded by TECR or TECRL.